One carbon pool by folate in an organism or community that the file does not name
Subsystem of SRR9220455.asm1 (Gibbons-Lab/2021_microbiome_course_data), a genome-scale metabolic model of an organism or community that the file does not name. It holds 3 reactions and 5 genes.
The model file names no subsystems; reactions are grouped by the subsystem or pathway that their identifiers have in BiGG, VMH, KEGG or MetaCyc, so a group may be only a fragment of its pathway.

1. Dihydrofolate reductase (NAD+), EC 1.5.1.3
   7,8-Dihydrofolate + H+ + NADH -> NAD+ + 5,6,7,8-Tetrahydrofolate  (cytosol)
   Genes: k141_65_344 or k141_89_224

2. Glycine cleavage complex, EC 2.1.2.10
   S Aminomethyldihydrolipoylprotein CH6NS2X + 5,6,7,8-Tetrahydrofolate -> Dihydrolipolprotein H2S2X + 5,10-Methylenetetrahydrofolate + Ammonium  (cytosol)
   Genes: k141_65_251 or (k141_65_251 and k141_65_252)

3. FGFT_1
   N1-(5-Phospho-D-ribosyl)glycinamide + H2O + 5,10-Methenyltetrahydrofolate -> N2-Formyl-N1-(5-phospho-D-ribosyl)glycinamide + 2 H+ + 5,6,7,8-Tetrahydrofolate  (cytosol)
   Genes: k141_102_234